One subsystem of AGORA2 Escherichia coli DEC14C, a genome-scale metabolic model of Escherichia coli DEC14C, version 2.01: 17 reactions and 31 genes.

reaction | equation | compartment | EC | gene rule | PMID
3, 4-Dihydroxyphenylethyleneglycol:NAD+ Oxidoreductase | 3,4-Dihydroxymandelaldehyde + H+ + NADH ⇌ 3,4-Dihydroxyphenylethyleneglycol + NAD+ | cytosol | 1.1.1.1 | BD97_RS00610 or WP_001345756.1 or BD97_RS21080 or BD97_RS15425 or WP_000737352.1 or BD97_RS04585 or BD97_RS16385 | -
3-Hydroxyphenylacetate,NADH:oxygen oxidoreductase (3-hydroxylating) | 3-Hydroxyphenylacetate + H+ + NADH + O2 → (3,4-dihydroxyphenyl)acetate + H2O + NAD+ | cytosol | 1.14.13.3 | BD97_RS00350 | -
3,4-dihydroxyphenylacetate 2,3-dioxygenase | (3,4-dihydroxyphenyl)acetate + O2 → 5-Carboxymethyl-2-hydroxymuconate semialdehyde + H+ | cytosol | 1.13.11.15 | (WP_000517002.1 or BD97_RS00320) or (WP_000517002.1 or BD97_RS00320) | -
4 carboxy 2 hydroxymuconate 6 semialdehyde dehydrogenase | 5-Carboxymethyl-2-hydroxymuconate semialdehyde + H2O + NAD+ → 5-Carboxymethyl-2-hydroxymuconate + 2 H+ + NADH | cytosol | 1.1.1.312 | WP_000757512.1 or BD97_RS00315 | -
5 carboxymethyl 2 hydroxymuconate delta isomerase | 5-Carboxymethyl-2-hydroxymuconate ⇌ 5-Carboxy-2-oxohept-3-enedioate | cytosol | 5.3.3.10 | BD97_RS00325 | -
5 carboxy 2 oxohept 3 enedioate decarboxylation | 5-Carboxy-2-oxohept-3-enedioate + H+ → 2-Hydroxyhepta-2-4-dienedioate + CO2 | cytosol | 4.1.1.68 | BD97_RS00310 | -
2-hydroxyhepta-2,4-diene-1,7-dioate isomerase | 2-Hydroxyhepta-2-4-dienedioate ⇌ 2-Oxohept-3-ene-1,7-dioate | cytosol | 4.1.1.68 | WP_000679092.1 or BD97_RS00310 | -
2-oxo-hept-3-ene-1,7-dioate hydratase | 2-Oxohept-3-ene-1,7-dioate + H2O → 2,4-Dihydroxyhept-2-enedioate | cytosol | 4.2.1.- | WP_000459750.1 or BD97_RS00330 | -
2,4-dihydroxyhept-2-ene-1,7-dioic acid aldolase | 2,4-Dihydroxyhept-2-enedioate → Pyruvate + Succinic semialdehyde | cytosol | 4.1.2.52 | BD97_RS00335 | -
Arogenate dehydrogenase (NAD+) | L-Arogenate + NAD+ ⇌ CO2 + NADH + L-tyrosine | cytosol | 1.3.1.43 | 868203.3.3069_10_23.peg | -
2-iminoacetate synthase | S-Adenosyl-L-methionine + NADPH + L-tyrosine ⇌ 5-Deoxyadenosine + H+ + Iminoglycine + L-methionine + NADP+ + p-Cresol | cytosol | - | 868203.3.4705.peg or 868203.3.4706.peg | -
Tyrosine Transaminase | 2-Oxoglutarate + L-tyrosine ⇌ 3-(4-hydroxyphenyl)pyruvate + L-glutamate | cytosol | 2.6.1.1, 2.6.1.5, 2.6.1.57, 2.6.1.9 | 868203.3.1205_21.peg or 868203.3.1688_21.peg or 868203.3.1689_21.peg or 868203.3.2440_20.peg or 868203.3.4781_16.peg or 868203.3.5117_21.peg | -
4-Hydroxyphenylpyruvate:oxygen oxidoreductase (decarboxylating) | 2 3-(4-hydroxyphenyl)pyruvate + O2 → 2 4-hydroxyphenylacetate + 2 CO2 | cytosol | - | WP_000815350.1 | -
4-hydroxyphenylacetate,nadh[c]:oxygen oxidoreductase (3-hydroxylating) | 4-hydroxyphenylacetate + H+ + NADH + O2 → (3,4-dihydroxyphenyl)acetate + H2O + NAD+ | cytosol | 1.14.13.3 | BD97_RS00350 | -
3-Maleylpyruvate cis-trans-isomerase | Maleylpyruvate ⇌ 3-Fumarylpyruvate | cytosol | - | WP_000969364.1 or WP_000861334.1 | -
prephenate dehydrogenase | NAD+ + Prephenate → 3-(4-hydroxyphenyl)pyruvate + CO2 + NADH | cytosol | 1.3.1.12 | 868203.3.3069_10_23.peg | -
PrephenateNADP+ oxidoreductase(decarboxylating) | NADP+ + Prephenate → 3-(4-hydroxyphenyl)pyruvate + CO2 + NADPH | cytosol | 1.3.1.13 | BD97_RS09515 | -

Genes: 868203.3.4705.peg, 868203.3.4706.peg, BD97_RS00610, WP_001345756.1, BD97_RS21080, BD97_RS15425, WP_000737352.1, BD97_RS04585, BD97_RS16385, WP_000815350.1, BD97_RS00350, WP_000757512.1, BD97_RS00315, BD97_RS00310, BD97_RS00325, BD97_RS00335, WP_000517002.1, BD97_RS00320, WP_000679092.1, 868203.3.3069_10_23.peg, WP_000969364.1, WP_000861334.1, WP_000459750.1, BD97_RS00330, BD97_RS09515, 868203.3.1205_21.peg, 868203.3.1688_21.peg, 868203.3.1689_21.peg, 868203.3.2440_20.peg, 868203.3.4781_16.peg, 868203.3.5117_21.peg

Subsystem: Tyrosine metabolism